Aminobenzoate degradation in Escherichia coli KTE72
Subsystem of AGORA2 Escherichia coli KTE72, a genome-scale metabolic model of Escherichia coli KTE72, version 2.01. It holds 4 reactions and 7 genes.

1. 4 hydroxybenzoate carboxy lyase phenol forming
   4-hydroxybenzoate + proton <-> Carbon dioxide + Phenol  (cytosol)
   Genes: A1UG_RS21600 or WP_000934942.1

2. 4-Nitrophenyl phosphate phosphohydrolase, EC 3.1.3.1, 3.1.3.2, 3.1.3.41
   4-nitrophenyl phosphate(2-) + Water -> proton + hydrogenphosphate + 4-Hydroxynitrobenzene, p-Nitrophenol  (cytosol)
   Genes: (WP_001295821.1 or A1UG_RS19110) or WP_000114251.1

3. ATP:anthranilate N-adenylyltransferase
   anthranilate + ATP <-> N-Adenylylanthranilate + Diphosphate  (cytosol)
   Genes: A1UG_RS23100

4. Acylamide aminohydrolase, EC 3.5.1.4
   Benzamide + Water -> benzoate + Ammonium  (cytosol)
   Genes: A1UG_RS19925